One subsystem of AedesFastafaa_SEED_model (natJimenez/eukaryo_methods), a genome-scale metabolic model of an organism or community that the file does not name: 10 reactions.
The model file names no subsystems; reactions are grouped by the subsystem or pathway that their identifiers have in BiGG, VMH, KEGG or MetaCyc, so a group may be only a fragment of its pathway.

- H+ + UDPglucuronate => CO2 + UDP-xylose in the cytosol_0. UDP D glucuronate carboxy lyase UDP D xylose forming (EC 4.1.1.35), encoded by unknown gene.
- H2O + Sucrose => ALPHA-D-GLUCOSE + FRUCTOSE in the stroma_0. sucrose alpha glucohydrolase d0 (EC 3.2.1.20, 3.2.1.26, 3.2.1.48), encoded by unknown gene.
- ATP + FRUCTOSE => ADP + H+ + 6-O-phosphonato-beta-D-fructofuranose in the stroma_0. ATP:D-fructose 6-phosphotransferase (EC 2.7.1.1, 2.7.1.4), encoded by unknown gene.
- H2O + Sucrose => ALPHA-D-GLUCOSE + FRUCTOSE in the mitochondria_0. sucrose alpha glucohydrolase m0 (EC 3.2.1.20, 3.2.1.26, 3.2.1.48), encoded by unknown gene.
- ATP + FRUCTOSE => ADP + H+ + 6-O-phosphonato-beta-D-fructofuranose in the mitochondria_0. ATP:D-fructose 6-phosphotransferase (EC 2.7.1.1, 2.7.1.4), encoded by unknown gene.
- H2O + Sucrose => ALPHA-D-GLUCOSE + FRUCTOSE in the nucleus_0. sucrose alpha glucohydrolase n0 (EC 3.2.1.20, 3.2.1.26, 3.2.1.48), encoded by unknown gene.
- H2O + 6-Phosphosucrose <=> Phosphate + Sucrose in the cytosol_0. sucrose 6F phosphate phosphohydrolase (EC 3.1.3.24), encoded by unknown gene.
- H2O + Sucrose => ALPHA-D-GLUCOSE + FRUCTOSE in the cytosol_0. sucrose alpha glucohydrolase (EC 3.2.1.20, 3.2.1.26, 3.2.1.48), encoded by unknown gene.
- ATP + FRUCTOSE => ADP + H+ + 6-O-phosphonato-beta-D-fructofuranose in the cytosol_0. ATP:D-fructose 6-phosphotransferase (EC 2.7.1.1, 2.7.1.4), encoded by unknown gene.
- UDP-glucose + 6-O-phosphonato-beta-D-fructofuranose <=> UDP + 6-Phosphosucrose in the cytosol_0. UDP glucose D fructose 6 phosphate 2 alpha D glucosyltransferase (EC 2.4.1.14), encoded by unknown gene.

Subsystem: Starch and sucrose metabolism